A KEGG organism pathway
Organism: Geobacillus sp. GHH01 (Prokaryotes > Bacteria > Bacilli > Geobacillus)
Projected from a reference pathway through KEGG orthologs, so not all of it need apply to this organism.

Genes
  cwlD (GHH_c01660): germination-specific N-acetylmuramoyl-L-alanine amidase [K01448; EC 3.5.1.28]
  cwlC (GHH_c02300): N-acetylmuramoyl-L-alanine amidase [K01448; EC 3.5.1.28]
  GHH_c32290: SH3 type 3 domain protein [K01448; EC 3.5.1.28]
  yrvJ (GHH_c33270): putative N-acetylmuramoyl-L-alanine amidase [K01448; EC 3.5.1.28]
  yqjB (GHH_c24350): putative L,D-transpeptidase [K19236]
  ldt (GHH_c33510): putative L,D-transpeptidase Ldt [K19236]
  GHH_c03570: serine protease Do-like protein [K04771; EC 3.4.21.107]

This pathway is Cationic antimicrobial peptide (CAMP) resistance - Geobacillus sp. GHH01.
KEGG pathway ggh01503
Class: Human Diseases > Drug resistance: antimicrobial
